One subsystem of 1311.625 (emmamglass/ProbioticsAndWomensHealth), a genome-scale metabolic model of Streptococcus agalactiae: 4 reactions and 5 genes.
The model file names no subsystems; reactions are grouped by the subsystem or pathway that their identifiers have in BiGG, VMH, KEGG or MetaCyc, so a group may be only a fragment of its pathway.
Gene identifiers with a prefix, such as sult:FA592_00015, appear to be sequence matches in KEGG and can belong to other species.

reaction | equation | compartment | EC | gene rule | PMID
rxn03790 | PCE + H+ ⇌ TCE + Cl- | cytosol | 1.97.1.8 | sult:FA592_00015 | -
rxn03792 | TCE + H+ ⇌ cis-1,2-Dichloroethene + Cl- | cytosol | 1.97.1.8 | sult:FA592_00015 | -
rxn03791 | H+ + TCE ⇌ trans-1,2-Dichloroethene + Cl- | cytosol | 1.97.1.8 | sult:FA592_00015 | -
cis-3-Chloro-2-propene-1-ol:NAD+ oxidoreductase | cis-3-Chloro-2-propene-1-ol + NAD ⇌ cis-3-Chloroallyl aldehyde + NADH + H+ | cytosol | 1.1.1.1 | sag:SAG0054 or std:SPPN_10495 or sag:SAG0428 or sagt:GBSCOH1_0053 | -

Genes: sult:FA592_00015, sag:SAG0054, std:SPPN_10495, sag:SAG0428, sagt:GBSCOH1_0053

Subsystem: Chloroalkane and chloroalkene degradation